One subsystem of AGORA2 Lactobacillus plantarum ERR2221349, a genome-scale metabolic model of Lactobacillus plantarum ERR2221349, version 2.01: 9 reactions and 11 genes.
Reactions are grouped by the subsystem they have in other AGORA2 strains.

reaction | equation | compartment | EC | gene rule | PMID
Citrate Lyase | Citrate → Acetate + Oxaloacetate | cytoplasm | 4.1.3.6 | ERR2221349.contigs.RAST.CDS.380 or ERR2221349.contigs.RAST.CDS.379 or ERR2221349.contigs.RAST.CDS.381 | -
phosphoenolpyruvate carboxykinase | ATP + Oxaloacetate ⇌ ADP + CO2 + Phosphoenolpyruvate | cytoplasm | 4.1.1.49 | ERR2221349.contigs.RAST.CDS.795 | -
fumarate reductase | Fumarate + Menaquinol 8 → Menaquinone 8 + Succinate | cytoplasm | 1.3.99.1 | unknown genes and (ERR2221349.contigs.RAST.CDS.1584 or ERR2221349.contigs.RAST.CDS.720 or ERR2221349.contigs.RAST.CDS.870 or ERR2221349.contigs.RAST.CDS.2738 or ERR2221349.contigs.RAST.CDS.2450) and unknown genes | -
succinate dehydrogenase | FAD + Succinate ⇌ FADH2 + Fumarate | cytoplasm | 1.3.5.2 | ERR2221349.contigs.RAST.CDS.1584 or ERR2221349.contigs.RAST.CDS.870 or ERR2221349.contigs.RAST.CDS.720 or ERR2221349.contigs.RAST.CDS.2738 or ERR2221349.contigs.RAST.CDS.2450 | -
fumarate reductase | 2-Demethylmenaquinol 8 + Fumarate → 2-Demethylmenaquinone 8 + Succinate | cytoplasm | 1.3.99.1 | unknown genes and (ERR2221349.contigs.RAST.CDS.2450 or ERR2221349.contigs.RAST.CDS.1584 or ERR2221349.contigs.RAST.CDS.720 or ERR2221349.contigs.RAST.CDS.870 or ERR2221349.contigs.RAST.CDS.2738) | -
succinate dehydrogenase (irreversible) | Ubiquinone-8 + Succinate → Fumarate + Ubiquinol-8 | cytoplasm | 1.3.5.2 | (ERR2221349.contigs.RAST.CDS.2450 or ERR2221349.contigs.RAST.CDS.1584 or ERR2221349.contigs.RAST.CDS.720 or ERR2221349.contigs.RAST.CDS.870 or ERR2221349.contigs.RAST.CDS.2738) and unknown genes | -
fumarate reductase | Fumarate + Ubiquinol-8 → Ubiquinone-8 + Succinate | cytoplasm | 1.3.99.1 | - | -
Fumarase | Fumarate + H2O ⇌ L-malate | cytoplasm | 4.2.1.2 | ERR2221349.contigs.RAST.CDS.2451 | -
malic enzyme (NAD) | L-malate + NAD+ → CO2 + NADH + Pyruvate | cytoplasm | 1.1.1.38 | ERR2221349.contigs.RAST.CDS.2446 | -

Genes: ERR2221349.contigs.RAST.CDS.380, ERR2221349.contigs.RAST.CDS.379, ERR2221349.contigs.RAST.CDS.381, ERR2221349.contigs.RAST.CDS.1584, ERR2221349.contigs.RAST.CDS.720, ERR2221349.contigs.RAST.CDS.870, ERR2221349.contigs.RAST.CDS.2738, ERR2221349.contigs.RAST.CDS.2450, ERR2221349.contigs.RAST.CDS.2451, ERR2221349.contigs.RAST.CDS.2446, ERR2221349.contigs.RAST.CDS.795

Subsystem: Citric acid cycle